One subsystem of EMBL GEMs Bacillus massilioanorexius AP8, a genome-scale metabolic model of Bacillus massilioanorexius AP8: 11 reactions and 17 genes.
The model file names no subsystems; reactions are grouped by the subsystem or pathway that their identifiers have in BiGG, VMH, KEGG or MetaCyc, so a group may be only a fragment of its pathway.

- CoA + S Succinyldihydrolipoamide => Succinyl-CoA + Dihydrolipoamide in the cytosol. Oxoglutarate dehydrogenase (dihydrolipoamide S-succinyltransferase) (EC 2.3.1.61), no gene assigned.
- ATP + CoA + Succinate <=> ADP + Phosphate + Succinyl-CoA in the cytosol. Succinyl-CoA synthetase (ADP-forming) (EC 6.2.1.5), encoded by WP_019242323.1 and WP_019242324.1.
- Fumarate + H2O <=> L-Malate in the cytosol. Fumarase (EC 4.2.1.2), encoded by WP_019240924.1 or WP_019243451.1.
- L-Malate + NAD+ <=> H+ + NADH + Oxaloacetate in the cytosol. Malate dehydrogenase (EC 1.1.1.37), encoded by WP_026089310.1.
- Acetyl-CoA + H2O + Oxaloacetate => Citrate + CoA + H+ in the cytosol. Citrate synthase (EC 2.3.3.3), encoded by WP_019240872.1 or WP_019242886.1.
- Citrate <=> Isocitrate in the cytosol. Aconitase (EC 4.2.1.3), encoded by WP_019242164.1.
- Isocitrate + NADP+ <=> 2-Oxoglutarate + CO2 + NADPH in the cytosol. Isocitrate dehydrogenase (NADP) (EC 1.1.1.42), encoded by WP_019242885.1.
- 2-Oxoglutarate + CoA + NAD+ => CO2 + NADH + Succinyl-CoA in the cytosol. 2-Oxogluterate dehydrogenase (EC 2.3.1.61), encoded by WP_019241807.1 and WP_019241808.1 and WP_019242467.1.
- 2-Oxoglutarate + H+ => CO2 + Succinic semialdehyde in the cytosol. 2 oxoglutarate decarboxylase (EC 4.1.1.71), encoded by WP_019243993.1.
- L-Malate + Ubiquinone-8 => Oxaloacetate + Ubiquinol-8 in the cytosol. Malate dehydrogenase (ubiquinone 8 as acceptor), encoded by WP_026089122.1.
- FADH2 + Fumarate => FAD + Succinate in the cytosol. Succinate dehydrogenase (EC 1.3.5.1), encoded by WP_019242838.1 and WP_019242839.1 and WP_019242840.1.

Subsystem: Citric Acid Cycle